Organism: Rattus norvegicus
Category: Metabolic
Propagated by homology from PW025739

## Description
A triglyceride (TG, triacylglycerol, TAG, or triacylglyceride) is an ester derived from glycerol and three fatty acids. Triglycerides are the main constituents of body fat in humans and other animals, as well as vegetable fat. They are also present in the blood to enable the bidirectional transference of adipose fat and blood glucose from the liver, and are a major component of human skin oils. (Wikipedia) De novo biosynthesis of triglycerides is also known as the phosphatidic acid pathway, and it is mainly associated with the liver and adipose tissue. All membrane-localized enzymes are coloured dark green in the image. First, dihydroxyacetone phosphate (or glycerone phosphate) from glycolysis is used by the cytosolic enzyme glycerol-3-phosphate dehydrogenase [NAD(+)] to synthesize sn-glycerol 3-phosphate. Second, the mitochondrial outer membrane enzyme glycerol-3-phosphate acyltransferase esterifies an acyl-group to the sn-1 position of sn-glycerol 3-phosphate to form 1-acyl-sn-glycerol 3-phosphate (lysophosphatidic acid or LPA). The next three steps are localized to the endoplasmic reticulum membrane. The enzyme 1-acyl-sn-glycerol-3-phosphate acyltransferase converts LPA into phosphatidic acid (1,2-diacyl-sn-glycerol 3-phosphate) by esterifying an acyl-group to the sn-2 position of the glycerol backbone. Next, magnesium-dependent phosphatidate phosphatase catalyzes the conversion of phosphatidic acid into diacylglycerol. Last, the enzyme diacylglycerol O-acyltransferase synthesizes triacylglycerol from diacylglycerol and a fatty acyl-CoA.

## Proteins
Glycerol-3-phosphate dehydrogenase [NAD(+)], cytoplasmic (Gpd1, Q5I0F4)

## Metabolites
Adrenoyl-CoA; Arachidonyl-CoA; Coenzyme A; DG(20:4(5Z,8Z,11Z,14Z)/18:2(9Z,12Z)/0:0); Dihydroxyacetone phosphate; Glycerol 3-phosphate; Hydrogen Ion; Linoleoyl-CoA; LysoPA(20:4(5Z,8Z,11Z,14Z)/0:0); NAD; NADH; PA(20:4(5Z,8Z,11Z,14Z)/18:2(9Z,12Z)); Phosphate; TG(20:4(5Z,8Z,11Z,14Z)/18:2(9Z,12Z)/22:4(7Z,10Z,13Z,16Z)); Water

## Reactions among these elements
1. Dihydroxyacetone phosphate + NADH => Glycerol 3-phosphate + NAD; catalysed by Glycerol-3-phosphate dehydrogenase [NAD(+)], cytoplasmic
2. Arachidonyl-CoA + Glycerol 3-phosphate => Coenzyme A + LysoPA(20:4(5Z,8Z,11Z,14Z)/0:0); catalysed by Glycerol-3-phosphate acyltransferase (Gpat2)
3. LysoPA(20:4(5Z,8Z,11Z,14Z)/0:0) + Linoleoyl-CoA => Coenzyme A + PA(20:4(5Z,8Z,11Z,14Z)/18:2(9Z,12Z)); catalysed by 1-Acyl-sn-glycerol-3-phosphate acyltransferase
4. PA(20:4(5Z,8Z,11Z,14Z)/18:2(9Z,12Z)) + Water => DG(20:4(5Z,8Z,11Z,14Z)/18:2(9Z,12Z)/0:0) + Phosphate; catalysed by Phosphatidate phosphatase
5. DG(20:4(5Z,8Z,11Z,14Z)/18:2(9Z,12Z)/0:0) + Adrenoyl-CoA => TG(20:4(5Z,8Z,11Z,14Z)/18:2(9Z,12Z)/22:4(7Z,10Z,13Z,16Z)) + Coenzyme A; catalysed by Diacylglycerol O-acyltransferase

Pathway: De Novo Triacylglycerol Biosynthesis TG(20:4(5Z,8Z,11Z,14Z)/18:2(9Z,12Z)/22:4(7Z,10Z,13Z,16Z)) (PW175115)